One subsystem of 1307444.5 (emmamglass/PATHGENN), a genome-scale metabolic model of Fusobacterium hwasookii ChDC F300: 15 reactions and 18 genes.
The model file names no subsystems; reactions are grouped by the subsystem or pathway that their identifiers have in BiGG, VMH, KEGG or MetaCyc, so a group may be only a fragment of its pathway.
The model names genes by KEGG entries, such as lbi:LEPBI_I2554. These are probably homologs, not this organism's own genes.

1. Phsophatidyl-L-serine carboxy-lyase, EC 4.1.1.65
   ps_BS + H+ <=> Phosphatidylethanolamine + CO2  (cytosol)
   Genes: lbi:LEPBI_I2554 or lst:LSS_02669 or fhw:RN87_09790 or lbl:LBL_1850

2. CTP:phosphatidate cytidyltransferase, EC 2.7.7.41
   1,2-diacyl-sn-glycerol 3-phosphate + CTP <=> CDP-diacylglycerol + PPi  (cytosol)
   Genes: fhw:RN87_10595 or fhw:RN87_10685

3. CDPdiacylglycerol:sn-glycerol-3-phosphate 3-phosphatidyltransferase, EC 2.7.8.5
   Glycerol-3-phosphate + CDP-diacylglycerol <=> CMP + H+ + Phosphatidylglycerophosphate  (cytosol)
   Genes: fhw:RN87_10590 or fnu:FN1709

4. Phosphatidylglycerophosphate phosphohydrolase, EC 3.1.3.27
   H2O + Phosphatidylglycerophosphate <=> Phosphate + Phosphatidylglycerol  (cytosol)
   Genes: fhw:RN87_03495

5. cardiolipin synthase, EC 2.7.8.-
   2 Phosphatidylglycerol <=> Glycerol + Cardiolipin  (cytosol)
   Genes: fhw:RN87_06780

6. L-2-Lysophosphatidylethanolamine aldehydohydrolase, EC 3.1.1.5
   L-1-Lysophosphatidylethanolamine + H2O <=> Carboxylic acid + Glycerophosphoethanolamine + H+  (cytosol)
   Genes: aym:YM304_37040

7. 1-Acyl-sn-glycero-3-phosphoethanolamine aldehydohydrolase, EC 3.1.1.5
   L-2-Lysophosphatidylethanolamine + H2O <=> Carboxylic acid + H+ + Glycerophosphoethanolamine  (cytosol)
   Genes: aym:YM304_37040

8. 2-Lysophosphatidylcholine Acylhydrolase, EC 3.1.1.5
   2-Lysolecithin + H2O <=> Carboxylic acid + H+ + Glycerophosphocholine  (cytosol)
   Genes: aym:YM304_37040

9. 2-Acyl-sn-glycero-3-phosphocholine acylhydrolase, EC 3.1.1.5
   3-Lysolecithin + H2O <=> Glycerophosphocholine + Fatty acid + H+  (cytosol)
   Genes: aym:YM304_37040

10. Sn-Glycero-3-Phosphocholine Glycerophosphohydrolase, EC 3.1.4.2, 3.1.4.46
   H2O + Glycerophosphocholine => Choline + H+ + Glycerol-3-phosphate  (cytosol)
   Genes: fhw:RN87_03705 or fhw:RN87_00485

11. RXN-6841, EC 1.1.5.3, 1.1.99.5
   FAD + Glycerol-3-phosphate <=> Glycerone-phosphate + FADH2  (cytosol)
   Genes: fhw:RN87_11275

12. 1.1.1.8-RXN, EC 1.1.1.94
   NAD + Glycerol-3-phosphate <=> NADH + H+ + Glycerone-phosphate  (cytosol)
   Genes: fhw:RN87_07760

13. Glycerol-3-Phosphate Dehydrogenase (Nad(P)+)-(Nadp), EC 1.1.1.94
   NADP + Glycerol-3-phosphate <=> NADPH + H+ + Glycerone-phosphate  (cytosol)
   Genes: fhw:RN87_07760

14. Glycerophosphodiester phosphodiesterase (Glycerophosphoethanolamine), EC 3.1.4.2, 3.1.4.46
   H2O + Glycerophosphoethanolamine => Glycerol-3-phosphate + Aminoethanol + H+  (cytosol)
   Genes: fhw:RN87_03705 or fhw:RN87_00485

15. Ethanolamine Ammonia-Lyase (Acetaldehyde-Forming), EC 4.3.1.7
   Aminoethanol => NH3 + Acetaldehyde  (cytosol)
   Genes: fhw:RN87_01565 or fhw:RN87_01570 or fhw:RN87_01575

Subsystem: Glycerophospholipid metabolism